Lactobacillus rhamnosus strain Lrh18 (Tjmoutinho/Lactobacillus): Ascorbate and aldarate metabolism
Organism: Lacticaseibacillus rhamnosus
3 reactions and 4 genes.
The model file names no subsystems; reactions are grouped by the subsystem or pathway that their identifiers have in BiGG, VMH, KEGG or MetaCyc, so a group may be only a fragment of its pathway.

1. galactarate hydro-lyase (5-dehydro-4-deoxy-D-glucarate-forming), EC 4.2.1.42
   D-Mucic acid → H2O + 5-Dehydro-4-deoxy-D-glucarate  (cytosol)
   Genes: 47715_._164_._peg_._2716 or 47715_._164_._peg_._2920

2. L-ascorbate 6-phosphate lactonase, EC 3.1.1.-
   H2O + L-Ascorbate 6-phosphate → 3-keto-L-gulonate-6-phosphate  (cytosol)
   Genes: 47715_._164_._peg_._2240

3. rxn07493, EC 2.7.7.-, 2.7.7.69
   Phosphate + H+ + GDP-L-galactose ⇌ GDP + L-Galactose 1-phosphate  (cytosol)
   Genes: 47715_._164_._peg_._1061